KBase model GCF_000024005.1: Alternate Carbon Metabolism
Organism: Chitinophaga pinensis DSM 2588
6 reactions and 20 genes.
The model file names no subsystems; reactions are grouped by the subsystem or pathway that their identifiers have in BiGG, VMH, KEGG or MetaCyc, so a group may be only a fragment of its pathway.

1. Lactose galactohydrolase (rxn00816_c0), EC 3.2.1.108, 3.2.1.23
   H2O + LACT <-> D-Glucose + Galactose  (cytosol)
   Genes: CPIN_RS00285 and CPIN_RS13000 and CPIN_RS26785 and CPIN_RS09110 and CPIN_RS13640 and CPIN_RS08815 and CPIN_RS15875 and CPIN_RS30525 and CPIN_RS15960 and CPIN_RS00505 and CPIN_RS00645 and CPIN_RS22870 and CPIN_RS13565 and CPIN_RS00110 and CPIN_RS12345 and CPIN_RS31245 and CPIN_RS30515 and CPIN_RS18835 and CPIN_RS22590

2. Maltodextrin glucosidase (maltopentaose) (rxn08934_c0)
   H2O + Maltopentaose <-> D-Glucose + Maltotetraose  (cytosol)
   Genes: CPIN_RS12845

3. Maltodextrin glucosidase (maltohexaose) (rxn08935_c0)
   H2O + Maltohexaose <-> D-Glucose + Maltopentaose  (cytosol)
   Genes: CPIN_RS12845

4. Maltodextrin glucosidase (maltotetraose) (rxn08933_c0)
   H2O + Maltotetraose <-> D-Glucose + Amylotriose  (cytosol)
   Genes: CPIN_RS12845

5. Maltodextrin glucosidase (maltoheptaose) (rxn08936_c0)
   H2O + Maltoheptaose <-> D-Glucose + Maltohexaose  (cytosol)
   Genes: CPIN_RS12845

6. UDP-N-acetyl-D-glucosamine pyrophosphohydrolase (periplasm) (rxn09341_c0), EC 3.6.1.45
   2 H+ + UMP + N-Acetyl-D-glucosamine1-phosphate -> H2O + UDP-N-acetylglucosamine  (cytosol)